Pathway: Carbon fixation pathways in prokaryotes - Paenibacillus sp. Y412MC10
KEGG pathway gym00720
Organism: Paenibacillus sp. Y412MC10 (Prokaryotes > Bacteria > Bacilli > Paenibacillus)
The steps and any description are KEGG's general ones. This genome's genes are matched to them by orthology.
Class: Metabolism > Energy metabolism

Carbon fixation is an important pathway for autotrophs living in various environments. Plants and cyanobacteria fix CO2 as organic compounds using solar energy mainly by the reductive pentose phosphate cycle (also called Calvin cycle, Calvin-Benson cycle, or Calvin-Benson-Bassham cycle). There are, at least, five additional carbon fixation pathways known to exist in autotrophic bacteria and archaea, which differ in reducing compounds, energy source, and oxygen sensitivity of enzymes. (i) The reductive citric acid cycle (Arnon-Buchanan cycle) is found in microaerophiles and anaerobes, such as green sulfur bacteria. In one complete turn of this cycle, four molecules of CO2 are fixed by the enzymes that are sensitive to oxygen, resulting in the production of one molecule of oxaloacetate, which is itself an intermediate of the cycle. (ii) The reductive acetyl-CoA pathway (Wood-Ljungdahl pathway) is found in strictly anaerobic bacteria and archaea (Proteobacteria, Planctomycetes, Spirochaetes, and Euryarchaeota), some of which are methane-forming. A bifunctional enzyme, carbon monoxide dehydrogenase/acetyl-CoA synthase, catalyzes the reactions from CO2 to CO and from CO2 to a methyl group, and then to generate acetyl-CoA. (iii) The 3-hydroxypropionate bicycle is found in some green non-sulphur bacteria of the family Chloroflexaceae. In one complete turn of this bicycle, three molecules of bicarbonate are converted into one molecule of pyruvate. In addition, this bicycle provides the secondary benefit of useful intermediates for biosynthesis: acetyl-CoA, glyoxylate, and succinyl-CoA. (iv) The hydroxypropionate-hydroxybutyrate cycle is found in aerobic Crenarchaeota, Acidianus, Metallosphaera, and Sulfolobales. Some of the intermediates and the carboxylation reactions are the same as in the 3-hydroxypropionate bicycle. One complete turn of this cycle generates two molecules of acetyl-CoA, one of which is reutilized in the the cycle and the other is removed for cell material biosynthesis. (v) The dicarboxylate-hydroxybutyrate cycle was named after its intermediates: succinate (a kind of dicarboxylate) and hydroxybutyrate. This cycle has been found only in Ignicoccus hospitals, a strictly anaerobic hyperthermophilic archaea. Recent genome study suggests that this cycle may exist in Desulfurococcales (to which Ignicoccus belongs) and Thermoproteales (a taxon close to the origin of archaea). The first half of the cycle, from acetyl-CoA to succinate-CoA, corresponds to the reductive citric acid cycle and the latter half of the cycle, from succinate-CoA to two molecules of acetyl-CoA, corresponds to the hydroxypropionate-hydroxybutyrate cycle.

Phosphate acetyltransferase-acetate kinase pathway, acetyl-CoA => acetate (module M00579, complete in this genome):
Step 1: Acetyl-CoA <=> Acetyl phosphate. Acetyl-CoA + Orthophosphate <=> CoA + Acetyl phosphate (R00230, EC 2.3.1.8). Catalysed by putative phosphotransacetylase: GYMC10_4102.
Step 2: Acetyl phosphate <=> Acetate. ATP + Acetate <=> ADP + Acetyl phosphate (R00315, EC 2.7.2.1). Catalysed by acetate kinase: GYMC10_2249.

Reductive citrate cycle (Arnon-Buchanan cycle) (module M00173, partly present):
Step 1: Acetyl-CoA => Pyruvate. 2 Reduced ferredoxin + Acetyl-CoA + CO2 + 2 H+ <=> 2 Oxidized ferredoxin + Pyruvate + CoA (R01196, EC 1.2.7.1). Catalysed by pyruvate ferredoxin oxidoreductase alpha subunit: GYMC10_1001; pyruvate ferredoxin oxidoreductase gamma subunit: GYMC10_1000.
Step 2: Pyruvate => Phosphoenolpyruvate. Reaction R00199 or R00206. No gene is listed for this step.
Step 3: Phosphoenolpyruvate => Oxaloacetate. Orthophosphate + Oxaloacetate <=> H2O + Phosphoenolpyruvate + CO2 (R00345, EC 4.1.1.31). Catalysed by phosphoenolpyruvate carboxylase: GYMC10_5704.
Step 4: Oxaloacetate => (S)-Malate. (S)-Malate + NAD+ <=> Oxaloacetate + NADH + H+ (R00342, EC 1.1.1.37). Catalysed by malate dehydrogenase: GYMC10_4926.
Step 5: (S)-Malate <=> Fumarate. (S)-Malate <=> Fumarate + H2O (R01082, EC 4.2.1.2). Catalysed by fumarate hydratase, class I: GYMC10_4922; fumarate hydratase, class II: GYMC10_6015.
Step 6: Fumarate <=> Succinate. Quinone + Succinate <=> Hydroquinone + Fumarate (R02164, EC 1.3.5.1). Catalysed by succinate dehydrogenase flavoprotein subunit: GYMC10_5438; succinate dehydrogenase iron-sulfur subunit: GYMC10_5437; succinate dehydrogenase cytochrome b subunit: GYMC10_5439.
Step 7: Succinate => Succinyl-CoA. ATP + Succinate + CoA <=> ADP + Orthophosphate + Succinyl-CoA (R00405, EC 6.2.1.5). Catalysed by succinyl-CoA synthetase alpha subunit: GYMC10_4200; succinyl-CoA synthetase beta subunit: GYMC10_4201.
Step 8: Succinyl-CoA => 2-Oxoglutarate. Reaction R01197. No gene is listed for this step.
Step 9: 2-Oxoglutarate => Isocitrate. Isocitrate + NADP+ <=> 2-Oxoglutarate + CO2 + NADPH + H+ (R00267, EC 1.1.1.42). Catalysed by isocitrate dehydrogenase: GYMC10_4927.
Step 10: Isocitrate => cis-Aconitate. Isocitrate <=> cis-Aconitate + H2O (R01900, EC 4.2.1.3). Catalysed by aconitate hydratase A / 2-methylisocitrate dehydratase: GYMC10_0866.
Step 11: cis-Aconitate => Citrate. Citrate <=> cis-Aconitate + H2O (R01325, EC 4.2.1.3). Catalysed by aconitate hydratase A / 2-methylisocitrate dehydratase: GYMC10_0866.
Step 12: Citrate => (3S)-Citryl-CoA. Reaction R01322. No gene is listed for this step.
Step 13: (3S)-Citryl-CoA => Oxaloacetate + Acetyl-CoA. Reaction R00354. No gene is listed for this step.

Further reactions:
Acetyl-CoA => Malonyl-CoA. ATP + Acetyl-CoA + HCO3- <=> ADP + Orthophosphate + Malonyl-CoA (R00742, EC 6.4.1.2). Catalysed by acetyl-CoA carboxylase, biotin carboxylase subunit: GYMC10_2100; acetyl-CoA carboxylase carboxyl transferase subunit alpha: GYMC10_4933; acetyl-CoA carboxylase carboxyl transferase subunit beta: GYMC10_4934; acetyl-CoA carboxylase biotin carboxyl carrier protein: GYMC10_2099.
10-Formyltetrahydrofolate => 5,10-Methenyltetrahydrofolate. 5,10-Methenyltetrahydrofolate + H2O <=> 10-Formyltetrahydrofolate + H+ (R01655, EC 3.5.4.9). Catalysed by methylenetetrahydrofolate dehydrogenase (NADP+) / methenyltetrahydrofolate cyclohydrolase: GYMC10_2105, GYMC10_3871.
5,10-Methenyltetrahydrofolate => 5,10-Methylenetetrahydrofolate. 5,10-Methylenetetrahydrofolate + NADP+ <=> 5,10-Methenyltetrahydrofolate + NADPH (R01220, EC 1.5.1.5). Catalysed by methylenetetrahydrofolate dehydrogenase (NADP+) / methenyltetrahydrofolate cyclohydrolase: GYMC10_2105, GYMC10_3871.
Acetate => Acetyl-CoA. ATP + Acetate + CoA <=> AMP + Diphosphate + Acetyl-CoA (R00235, EC 6.2.1.1). Catalysed by acetyl-CoA synthetase: GYMC10_1919.

Modules complete in this genome:
Phosphate acetyltransferase-acetate kinase pathway, acetyl-CoA => acetate (M00579)
